Pathway: Biosynthesis of amino acids - Sedimentibacter sp. zth1
KEGG pathway sedz01230
Organism: Sedimentibacter sp. zth1 (Prokaryotes > Bacteria > other Bacillota > Sedimentibacter)
Projected from a reference pathway through KEGG orthologs, so not all of it need apply to this organism.
Class: Pathway map

This map presents a modular architecture of the biosynthesis pathways of twenty amino acids, which may be viewed as consisting of the core part and its extensions. The core part is the KEGG module for conversion of three-carbon compounds from glyceraldehyde-3P to pyruvate, together with the pathways around serine and glycine. This KEGG module is the most conserved one in the KEGG MODULE database and is found in almost all the completely sequenced genomes. The extensions are the pathways containing the reaction modules RM001, RM033, RM032, and RM002 for biosynthesis of branched-chain amino acids (left) and basic amino acids (bottom), and the pathways for biosynthesis of histidine and aromatic amino acids (top right). It is interesting to note that the so-called essential amino acids that cannot be synthesized in human and other organisms generally appear in these extensions. Furthermore, the bottom extension of basic amino acids appears to be most divergent containing multiple pathways for lysine biosynthesis and multiple gene sets for arginine biosynthesis.

Glycolysis, core module involving three-carbon compounds (module M00002, complete in this genome):
(1) Glycerone phosphate <=> D-Glyceraldehyde 3-phosphate. D-Glyceraldehyde 3-phosphate <=> Glycerone phosphate (R01015, EC 5.3.1.1). Catalysed by triosephosphate isomerase (TIM): JYG23_01895.
(2) D-Glyceraldehyde 3-phosphate <=> 3-Phospho-D-glyceroyl phosphate. D-Glyceraldehyde 3-phosphate + Orthophosphate + NAD+ <=> 3-Phospho-D-glyceroyl phosphate + NADH + H+ (R01061, EC 1.2.1.12). Catalysed by glyceraldehyde 3-phosphate dehydrogenase (phosphorylating): gap (JYG23_01840), gap (JYG23_01885).
(3) 3-Phospho-D-glyceroyl phosphate <=> 3-Phospho-D-glycerate. ATP + 3-Phospho-D-glycerate <=> ADP + 3-Phospho-D-glyceroyl phosphate (R01512, EC 2.7.2.3). Catalysed by phosphoglycerate kinase: JYG23_01890.
(4) 3-Phospho-D-glycerate <=> 2-Phospho-D-glycerate. 2-Phospho-D-glycerate <=> 3-Phospho-D-glycerate (R01518, EC 5.4.2.12). Catalysed by 2,3-bisphosphoglycerate-independent phosphoglycerate mutase: JYG23_01900.
(5) 2-Phospho-D-glycerate <=> Phosphoenolpyruvate. 2-Phospho-D-glycerate <=> Phosphoenolpyruvate + H2O (R00658, EC 4.2.1.11). Catalysed by enolase 1/2/3: eno (JYG23_01905).
(6) Phosphoenolpyruvate => Pyruvate. ATP + Pyruvate <=> ADP + Phosphoenolpyruvate (R00200, EC 2.7.1.40). Catalysed by pyruvate kinase: pyk (JYG23_07285).

Pentose phosphate pathway, non-oxidative phase, fructose-6P => ribose-5P (module M00007, complete in this genome):
(1) D-Fructose 6-phosphate + D-Glyceraldehyde 3-phosphate <=> D-Erythrose 4-phosphate + D-Xylulose 5-phosphate (R01067, EC 2.2.1.1). Catalysed by transketolase: JYG23_01295, JYG23_01300.
(2) D-Erythrose 4-phosphate + D-Fructose 6-phosphate <=> Sedoheptulose 7-phosphate + D-Glyceraldehyde 3-phosphate. Sedoheptulose 7-phosphate + D-Glyceraldehyde 3-phosphate <=> D-Erythrose 4-phosphate + D-Fructose 6-phosphate (R08575, EC 2.2.1.2). Catalysed by transaldolase: fsa (JYG23_01290).
(3) Sedoheptulose 7-phosphate + D-Glyceraldehyde 3-phosphate <=> D-Ribose 5-phosphate + D-Xylulose 5-phosphate (R01641, EC 2.2.1.1). Catalysed by transketolase: JYG23_01295, JYG23_01300.
(4) D-Xylulose 5-phosphate <=> D-Ribulose 5-phosphate. D-Ribulose 5-phosphate <=> D-Xylulose 5-phosphate (R01529, EC 5.1.3.1). Catalysed by ribulose-phosphate 3-epimerase: JYG23_05255.
(5) D-Ribulose 5-phosphate <=> D-Ribose 5-phosphate. D-Ribose 5-phosphate <=> D-Ribulose 5-phosphate (R01056, EC 5.3.1.6). Catalysed by ribose 5-phosphate isomerase B: rpiB (JYG23_10175).

Lysine biosynthesis, acetyl-DAP pathway, aspartate => lysine (module M00525, partly present):
(1) L-Aspartate => 4-Phospho-L-aspartate. ATP + L-Aspartate <=> ADP + 4-Phospho-L-aspartate (R00480, EC 2.7.2.4). Catalysed by aspartate kinase: JYG23_12755.
(2) 4-Phospho-L-aspartate => L-Aspartate 4-semialdehyde. L-Aspartate 4-semialdehyde + Orthophosphate + NADP+ <=> 4-Phospho-L-aspartate + NADPH + H+ (R02291, EC 1.2.1.11). Catalysed by aspartate-semialdehyde dehydrogenase: JYG23_14215.
(3) L-Aspartate 4-semialdehyde => (2S,4S)-4-Hydroxy-2,3,4,5-tetrahydrodipicolinate. L-Aspartate 4-semialdehyde + Pyruvate <=> (2S,4S)-4-Hydroxy-2,3,4,5-tetrahydrodipicolinate + H2O (R10147, EC 4.3.3.7). Catalysed by 4-hydroxy-tetrahydrodipicolinate synthase: JYG23_10585.
(4) (2S,4S)-4-Hydroxy-2,3,4,5-tetrahydrodipicolinate => 2,3,4,5-Tetrahydrodipicolinate. 2,3,4,5-Tetrahydrodipicolinate + NAD+ + H2O <=> (2S,4S)-4-Hydroxy-2,3,4,5-tetrahydrodipicolinate + NADH + H+ (R04198, EC 1.17.1.8). Catalysed by 4-hydroxy-tetrahydrodipicolinate reductase: JYG23_10580. Alternatively: 2,3,4,5-Tetrahydrodipicolinate + NADP+ + H2O <=> (2S,4S)-4-Hydroxy-2,3,4,5-tetrahydrodipicolinate + NADPH + H+ (R04199, EC 1.17.1.8). Catalysed by 4-hydroxy-tetrahydrodipicolinate reductase: JYG23_10580.
(5) 2,3,4,5-Tetrahydrodipicolinate => N-Acetyl-L-2-amino-6-oxopimelate. 2,3,4,5-Tetrahydrodipicolinate + Acetyl-CoA + H2O <=> N-Acetyl-L-2-amino-6-oxopimelate + CoA (R04364, EC 2.3.1.89). Catalysed by tetrahydrodipicolinate N-acetyltransferase: dapD (JYG23_10575).
(6) N-Acetyl-L-2-amino-6-oxopimelate => N6-Acetyl-LL-2,6-diaminoheptanedioate. Reaction R04467. No gene is listed for this step.
(7) N6-Acetyl-LL-2,6-diaminoheptanedioate => LL-2,6-Diaminoheptanedioate. Reaction R02733. No gene is listed for this step.
(8) LL-2,6-Diaminoheptanedioate <=> meso-2,6-Diaminoheptanedioate (R02735, EC 5.1.1.7). Catalysed by diaminopimelate epimerase: JYG23_09270.
(9) meso-2,6-Diaminoheptanedioate => L-Lysine. meso-2,6-Diaminoheptanedioate <=> L-Lysine + CO2 (R00451, EC 4.1.1.20). Catalysed by diaminopimelate decarboxylase: lysA (JYG23_09280).

Shikimate pathway, phosphoenolpyruvate + erythrose-4P => chorismate (module M00022, partly present):
(1) Phosphoenolpyruvate + D-Erythrose 4-phosphate => 2-Dehydro-3-deoxy-D-arabino-heptonate 7-phosphate. Phosphoenolpyruvate + D-Erythrose 4-phosphate + H2O <=> 2-Dehydro-3-deoxy-D-arabino-heptonate 7-phosphate + Orthophosphate (R01826, EC 2.5.1.54). Catalysed by 3-deoxy-7-phosphoheptulonate synthase: aroF (JYG23_01015).
(2) 2-Dehydro-3-deoxy-D-arabino-heptonate 7-phosphate => 3-Dehydroquinate. 2-Dehydro-3-deoxy-D-arabino-heptonate 7-phosphate <=> 3-Dehydroquinate + Orthophosphate (R03083, EC 4.2.3.4). Catalysed by 3-dehydroquinate synthase: aroB (JYG23_01070).
(3) 3-Dehydroquinate => 3-Dehydroshikimate. 3-Dehydroquinate <=> 3-Dehydroshikimate + H2O (R03084, EC 4.2.1.10). Catalysed by 3-dehydroquinate dehydratase II: aroQ (JYG23_01095).
(4) 3-Dehydroshikimate => Shikimate. Reaction R02413. No gene is listed for this step.
(5) Shikimate => Shikimate 3-phosphate. ATP + Shikimate <=> ADP + Shikimate 3-phosphate (R02412, EC 2.7.1.71). Catalysed by shikimate kinase: JYG23_01090.
(6) Shikimate 3-phosphate => 5-O-(1-Carboxyvinyl)-3-phosphoshikimate. Phosphoenolpyruvate + Shikimate 3-phosphate <=> Orthophosphate + 5-O-(1-Carboxyvinyl)-3-phosphoshikimate (R03460, EC 2.5.1.19). Catalysed by 3-phosphoshikimate 1-carboxyvinyltransferase: aroA (JYG23_01075).
(7) 5-O-(1-Carboxyvinyl)-3-phosphoshikimate => Chorismate. 5-O-(1-Carboxyvinyl)-3-phosphoshikimate <=> Chorismate + Orthophosphate (R01714, EC 4.2.3.5). Catalysed by chorismate synthase: aroC (JYG23_01080).

Cysteine biosynthesis, methionine => cysteine (module M00609, partly present):
(1) L-Methionine => S-Adenosyl-L-methionine. Orthophosphate + Diphosphate + S-Adenosyl-L-methionine <=> ATP + L-Methionine + H2O (R00177, EC 2.5.1.6). Catalysed by S-adenosylmethionine synthetase: JYG23_11975.
(2) S-Adenosyl-L-methionine => S-Adenosyl-L-homocysteine. Reaction R10404. No gene is listed for this step.
(3) S-Adenosyl-L-homocysteine => S-Ribosyl-L-homocysteine. S-Adenosyl-L-homocysteine + H2O <=> S-Ribosyl-L-homocysteine + Adenine (R00194, EC 3.2.2.9). Catalysed by adenosylhomocysteine nucleosidase: JYG23_05375.
(4) S-Ribosyl-L-homocysteine => L-Homocysteine. S-Ribosyl-L-homocysteine <=> (S)-4,5-Dihydroxypentane-2,3-dione + L-Homocysteine (R01291, EC 4.4.1.21). Catalysed by S-ribosylhomocysteine lyase: JYG23_03490.
(5) L-Homocysteine => L-Cystathionine. Reaction R10305. No gene is listed for this step.
(6) L-Cystathionine => L-Cysteine. Reaction R01001. No gene is listed for this step.

Formaldehyde assimilation, ribulose monophosphate pathway (module M00345, partly present):
(1) D-Ribulose 5-phosphate + Formaldehyde <=> D-arabino-Hex-3-ulose 6-phosphate. Reaction R05338. No gene is listed for this step.
(2) D-arabino-Hex-3-ulose 6-phosphate <=> D-Fructose 6-phosphate. Reaction R05339. No gene is listed for this step.
(3) D-Fructose 6-phosphate <=> D-Fructose 1,6-bisphosphate. ATP + D-Fructose 6-phosphate <=> ADP + D-Fructose 1,6-bisphosphate (R00756, EC 2.7.1.11). Catalysed by 6-phosphofructokinase 1: pfkA (JYG23_07290).
(4) D-Fructose 1,6-bisphosphate <=> D-Glyceraldehyde 3-phosphate. D-Fructose 1,6-bisphosphate <=> Glycerone phosphate + D-Glyceraldehyde 3-phosphate (R01068, EC 4.1.2.13). Catalysed by fructose-bisphosphate aldolase, class II: fba (JYG23_08545).

Further reactions:
- Pyruvate => (S)-2-Acetolactate. (S)-2-Acetolactate + CO2 <=> 2 Pyruvate (R00226, EC 2.2.1.6). Catalysed by acetolactate synthase I/II/III large subunit: JYG23_07340.
- 3-Methyl-2-oxobutanoic acid <=> L-Valine. L-Valine + 2-Oxoglutarate <=> 3-Methyl-2-oxobutanoic acid + L-Glutamate (R01214, EC 2.6.1.42). Catalysed by branched-chain amino acid aminotransferase: JYG23_11555.
- 2-Oxobutanoate => (S)-2-Aceto-2-hydroxybutanoate. Pyruvate + 2-Oxobutanoate <=> (S)-2-Aceto-2-hydroxybutanoate + CO2 (R08648, EC 2.2.1.6). Catalysed by acetolactate synthase I/II/III large subunit: JYG23_07340.
- (S)-3-Methyl-2-oxopentanoic acid <=> L-Isoleucine. L-Isoleucine + 2-Oxoglutarate <=> (S)-3-Methyl-2-oxopentanoic acid + L-Glutamate (R02199, EC 2.6.1.42). Catalysed by branched-chain amino acid aminotransferase: JYG23_11555.
- N-Succinyl-2-L-amino-6-oxoheptanedioate => N-Succinyl-LL-2,6-diaminoheptanedioate. N-Succinyl-LL-2,6-diaminoheptanedioate + 2-Oxoglutarate <=> N-Succinyl-2-L-amino-6-oxoheptanedioate + L-Glutamate (R04475, EC 2.6.1.17). Catalysed by acetylornithine/N-succinyldiaminopimelate aminotransferase: JYG23_10570.
- L-Cystathionine => L-Homocysteine. L-Cystathionine + H2O <=> L-Homocysteine + Ammonia + Pyruvate (R01286, EC 4.4.1.13). Catalysed by cysteine-S-conjugate beta-lyase: JYG23_02870.
- L-Glutamate => N-Acetyl-L-glutamate. Acetyl-CoA + L-Glutamate <=> CoA + N-Acetyl-L-glutamate (R00259, EC 2.3.1.1). Catalysed by N-acetylglutamate synthase: JYG23_10395.
- N-Acetyl-L-glutamate 5-semialdehyde => N-Acetylornithine. N-Acetylornithine + 2-Oxoglutarate <=> N-Acetyl-L-glutamate 5-semialdehyde + L-Glutamate (R02283, EC 2.6.1.11). Catalysed by acetylornithine/N-succinyldiaminopimelate aminotransferase: JYG23_10570.
- Carbamoyl phosphate + L-Ornithine => L-Citrulline. Carbamoyl phosphate + L-Ornithine <=> Orthophosphate + L-Citrulline (R01398, EC 2.1.3.3). Catalysed by ornithine carbamoyltransferase: argF (JYG23_11650), argF (JYG23_12130).
- (S)-1-Pyrroline-5-carboxylate => L-Proline. L-Proline + NADP+ <=> (S)-1-Pyrroline-5-carboxylate + NADPH + H+ (R01251, EC 1.5.1.2). Catalysed by pyrroline-5-carboxylate reductase: proC (JYG23_09060).
- Chorismate <=> Prephenate (R01715, EC 5.4.99.5). Catalysed by chorismate mutase: aroH (JYG23_04895); chorismate mutase: JYG23_00890.
- Phenylpyruvate => L-Phenylalanine. L-Phenylalanine + 2-Oxoglutarate <=> Phenylpyruvate + L-Glutamate (R00694, EC 2.6.1.1). Catalysed by aspartate aminotransferase: JYG23_11890.
- 3-(4-Hydroxyphenyl)pyruvate => L-Tyrosine. L-Tyrosine + 2-Oxoglutarate <=> 3-(4-Hydroxyphenyl)pyruvate + L-Glutamate (R00734, EC 2.6.1.1). Catalysed by aspartate aminotransferase: JYG23_11890.
- O-Acetyl-L-serine + Hydrogen sulfide => L-Cysteine. O-Acetyl-L-serine + Hydrogen sulfide <=> L-Cysteine + Acetate (R00897, EC 2.5.1.47). Catalysed by cysteine synthase: cysK (JYG23_02625).
- D-Ribose 5-phosphate => 5-Phospho-alpha-D-ribose 1-diphosphate. ATP + D-Ribose 5-phosphate <=> AMP + 5-Phospho-alpha-D-ribose 1-diphosphate (R01049, EC 2.7.6.1). Catalysed by ribose-phosphate pyrophosphokinase: JYG23_11885.
- L-Histidinol phosphate => L-Histidinol. L-Histidinol phosphate + H2O <=> L-Histidinol + Orthophosphate (R03013, EC 3.1.3.15). Catalysed by histidinol-phosphatase (PHP family): JYG23_09490.
- L-Aspartate <=> Oxaloacetate. L-Aspartate + 2-Oxoglutarate <=> Oxaloacetate + L-Glutamate (R00355, EC 2.6.1.1). Catalysed by aspartate aminotransferase: JYG23_11890.
- L-Aspartate => L-Asparagine. ATP + L-Aspartate + Ammonia <=> AMP + Diphosphate + L-Asparagine (R00483, EC 6.3.1.1). Catalysed by aspartate--ammonia ligase: JYG23_13900.
- L-Glutamate => L-Glutamine. ATP + L-Glutamate + Ammonia <=> ADP + Orthophosphate + L-Glutamine (R00253, EC 6.3.1.2). Catalysed by glutamine synthetase: glnA (JYG23_06705), JYG23_10365.
- L-Glutamine => L-Glutamate. 2 L-Glutamate + NADP+ <=> L-Glutamine + 2-Oxoglutarate + NADPH + H+ (R00114, EC 1.4.1.13). Catalysed by glutamate synthase (NADPH) small chain: gltA (JYG23_06425).
- L-Threonine <=> Glycine. L-Threonine <=> Glycine + Acetaldehyde (R00751, EC 4.1.2.48). Catalysed by threonine aldolase: ltaE (JYG23_08250).
- Glycine <=> L-Serine. 5,10-Methylenetetrahydrofolate + Glycine + H2O <=> Tetrahydrofolate + L-Serine (R00945, EC 2.1.2.1). Catalysed by glycine hydroxymethyltransferase: JYG23_10690.
- L-Serine => Pyruvate. L-Serine <=> Pyruvate + Ammonia (R00220, EC 4.3.1.17). Catalysed by L-serine dehydratase: sdaAA (JYG23_10680), sdaAB (JYG23_10685).
- (S)-1-Pyrroline-5-carboxylate => L-Proline. L-Proline + NAD+ <=> (S)-1-Pyrroline-5-carboxylate + NADH + H+ (R01248, EC 1.5.1.2). Catalysed by pyrroline-5-carboxylate reductase: proC.
- O-Phospho-L-serine => L-Cysteine. O-Phospho-L-serine + Hydrogen sulfide <=> L-Cysteine + Orthophosphate (R07274, EC 2.5.1.47). Catalysed by cysteine synthase: cysK.
- L-Leucine <=> 4-Methyl-2-oxopentanoate. L-Leucine + 2-Oxoglutarate <=> 4-Methyl-2-oxopentanoate + L-Glutamate (R01090, EC 2.6.1.42). Catalysed by branched-chain amino acid aminotransferase: JYG23_11555.

Modules complete in this genome:
- Glycolysis, core module involving three-carbon compounds (M00002)
- PRPP biosynthesis, ribose-5P => PRPP (M00005)
- Pentose phosphate pathway, non-oxidative phase, fructose-6P => ribose-5P (M00007)
